Pool reactions in Homo sapiens
Subsystem of ecModel_batch (SysBioChalmers/EnzymeConstrained_humanModels), a genome-scale metabolic model of Homo sapiens. It holds 30 reactions and 18 genes.

reaction | equation | compartment | EC | gene rule | PMID
HMR_0545 | 0.0001 (10Z)-heptadecenoyl-CoA + 0.0001 (11Z)-docosenoyl-CoA + 0.0001 (11Z)-eicosenoyl-CoA + 0.0001 (11Z,14Z)-eicosadienoyl-CoA + 0.0001 (11Z,14Z,17Z)-eicosatrienoyl-CoA + 0.0001 (13Z)-docosenoyl-CoA + 0.0001 (13Z)-eicosenoyl-CoA + 0.0001 (13Z)-octadecenoyl-CoA + 0.0001 (13Z,16Z)-docosadienoyl-CoA + 0.0001 (15Z)-tetracosenoyl-CoA + 0.0008 (4Z,7Z,10Z,13Z,16Z)-docosapentaenoyl-CoA + 0.0268 (4Z,7Z,10Z,13Z,16Z,19Z)-docosahexaenoyl-CoA + 0.0001 (5Z,8Z,11Z)-eicosatrienoyl-CoA + 0.0068 (5Z,8Z,11Z,14Z,17Z)-eicosapentaenoyl-CoA + 0.0001 (6Z,9Z)-octadecadienoyl-CoA + 0.0024 (6Z,9Z,12Z,15Z)-octadecatetraenoyl-CoA + 0.0001 (6Z,9Z,12Z,15Z,18Z)-tetracosapentaenoyl-CoA + 0.0001 (6Z,9Z,12Z,15Z,18Z,21Z)-tetracosahexaenoyl-CoA + 0.0001 (7Z)-octadecenoyl-CoA + 0.0001 (7Z)-tetradecenoyl-CoA + 0.0008 (7Z,10Z,13Z,16Z)-docosatetraenoyl-CoA + 0.0053 (7Z,10Z,13Z,16Z,19Z)-docosapentaenoyl-CoA + 0.0001 (8Z,11Z)-eicosadienoyl-CoA + 0.0001 (8Z,11Z,14Z,17Z)-eicosatetraenoyl-CoA + 0.0001 (9E)-octadecenoyl-CoA + 0.0001 (9E)-tetradecenoyl-CoA + 0.0001 (9Z,12Z,15Z,18Z)-tetracosatetraenoyl-CoA + 0.0001 (9Z,12Z,15Z,18Z,21Z)-tetracosapentaenoyl-CoA + 0.0001 10,13,16,19-docosatetraenoyl-CoA + 0.0001 10,13,16-docosatrienoyl-CoA + 0.0001 12,15,18,21-tetracosatetraenoyl-CoA + 0.0001 13,16,19-docosatrienoyl-CoA + 0.0001 5-tetradecenoyl-CoA + 0.0288 7-hexadecenoyl-CoA + 0.0001 9-eicosenoyl-CoA + 0.0001 9-heptadecenoyl-CoA + 0.0544 arachidonyl-CoA + 0.0241 cis-vaccenoyl-CoA + 0.0091 dihomo-gamma-linolenoyl-CoA + 0.0001 docosanoyl-CoA + 0.0001 eicosanoyl-CoA + 0.0048 gamma-linolenoyl-CoA + 0.0001 heneicosanoyl-CoA + 0.0001 heptadecanoyl-CoA + 0.0001 hexacosanoyl-CoA + 0.0001 hexacosenoyl-CoA + 0.0001 lauroyl-CoA + 0.0031 linolenoyl-CoA + 0.16 linoleoyl-CoA + 0.0174 myristoyl-CoA + 0.0001 nonadecanoyl-CoA + 0.2632 oleoyl-CoA + 0.0001 palmitoleoyl-CoA + 0.27 palmitoyl-CoA + 0.0001 pentadecanoyl-CoA + 0.118 stearoyl-CoA + 0.0001 tetracosanoyl-CoA + 0.0001 tricosanoyl-CoA + 0.0001 tridecanoyl-CoA => acyl-CoA-CL pool | cytosol | - | - | -
HMR_0546 | 0.0001 (10Z)-heptadecenoyl-CoA + 0.0001 (11Z)-docosenoyl-CoA + 0.0001 (11Z)-eicosenoyl-CoA + 0.0001 (11Z,14Z)-eicosadienoyl-CoA + 0.0001 (11Z,14Z,17Z)-eicosatrienoyl-CoA + 0.0001 (13Z)-docosenoyl-CoA + 0.0001 (13Z)-eicosenoyl-CoA + 0.0001 (13Z)-octadecenoyl-CoA + 0.0001 (13Z,16Z)-docosadienoyl-CoA + 0.0001 (15Z)-tetracosenoyl-CoA + 0.0016 (4Z,7Z,10Z,13Z,16Z)-docosapentaenoyl-CoA + 0.0081 (4Z,7Z,10Z,13Z,16Z,19Z)-docosahexaenoyl-CoA + 0.0001 (5Z,8Z,11Z)-eicosatrienoyl-CoA + 0.0003 (5Z,8Z,11Z,14Z,17Z)-eicosapentaenoyl-CoA + 0.0001 (6Z,9Z)-octadecadienoyl-CoA + 0.0025 (6Z,9Z,12Z,15Z)-octadecatetraenoyl-CoA + 0.0001 (6Z,9Z,12Z,15Z,18Z)-tetracosapentaenoyl-CoA + 0.0001 (6Z,9Z,12Z,15Z,18Z,21Z)-tetracosahexaenoyl-CoA + 0.0001 (7Z)-octadecenoyl-CoA + 0.0001 (7Z)-tetradecenoyl-CoA + 0.0032 (7Z,10Z,13Z,16Z)-docosatetraenoyl-CoA + 0.0018 (7Z,10Z,13Z,16Z,19Z)-docosapentaenoyl-CoA + 0.0001 (8Z,11Z)-eicosadienoyl-CoA + 0.0001 (8Z,11Z,14Z,17Z)-eicosatetraenoyl-CoA + 0.0001 (9E)-octadecenoyl-CoA + 0.0001 (9E)-tetradecenoyl-CoA + 0.0001 (9Z,12Z,15Z,18Z)-tetracosatetraenoyl-CoA + 0.0001 (9Z,12Z,15Z,18Z,21Z)-tetracosapentaenoyl-CoA + 0.0001 10,13,16,19-docosatetraenoyl-CoA + 0.0001 10,13,16-docosatrienoyl-CoA + 0.0001 12,15,18,21-tetracosatetraenoyl-CoA + 0.0001 13,16,19-docosatrienoyl-CoA + 0.0001 5-tetradecenoyl-CoA + 0.0229 7-hexadecenoyl-CoA + 0.0001 9-eicosenoyl-CoA + 0.0001 9-heptadecenoyl-CoA + 0.0521 arachidonyl-CoA + 0.0217 cis-vaccenoyl-CoA + 0.0023 dihomo-gamma-linolenoyl-CoA + 0.0001 docosanoyl-CoA + 0.0001 eicosanoyl-CoA + 0.003 gamma-linolenoyl-CoA + 0.0001 heneicosanoyl-CoA + 0.0001 heptadecanoyl-CoA + 0.0001 hexacosanoyl-CoA + 0.0001 hexacosenoyl-CoA + 0.0001 lauroyl-CoA + 0.0119 linolenoyl-CoA + 0.281 linoleoyl-CoA + 0.0024 myristoyl-CoA + 0.0001 nonadecanoyl-CoA + 0.4226 oleoyl-CoA + 0.0001 palmitoleoyl-CoA + 0.12 palmitoyl-CoA + 0.0001 pentadecanoyl-CoA + 0.0384 stearoyl-CoA + 0.0001 tetracosanoyl-CoA + 0.0001 tricosanoyl-CoA + 0.0001 tridecanoyl-CoA => acyl-CoA-LD-TG2 pool | cytosol | - | - | -
HMR_0547 | 0.0001 (10Z)-heptadecenoyl-CoA + 0.0001 (11Z)-docosenoyl-CoA + 0.0001 (11Z)-eicosenoyl-CoA + 0.0001 (11Z,14Z)-eicosadienoyl-CoA + 0.0001 (11Z,14Z,17Z)-eicosatrienoyl-CoA + 0.0001 (13Z)-docosenoyl-CoA + 0.0001 (13Z)-eicosenoyl-CoA + 0.0001 (13Z)-octadecenoyl-CoA + 0.0001 (13Z,16Z)-docosadienoyl-CoA + 0.0001 (15Z)-tetracosenoyl-CoA + 0.0011 (4Z,7Z,10Z,13Z,16Z)-docosapentaenoyl-CoA + 0.0221 (4Z,7Z,10Z,13Z,16Z,19Z)-docosahexaenoyl-CoA + 0.0001 (5Z,8Z,11Z)-eicosatrienoyl-CoA + 0.0035 (5Z,8Z,11Z,14Z,17Z)-eicosapentaenoyl-CoA + 0.0001 (6Z,9Z)-octadecadienoyl-CoA + 0.0026 (6Z,9Z,12Z,15Z)-octadecatetraenoyl-CoA + 0.0001 (6Z,9Z,12Z,15Z,18Z)-tetracosapentaenoyl-CoA + 0.0001 (6Z,9Z,12Z,15Z,18Z,21Z)-tetracosahexaenoyl-CoA + 0.0001 (7Z)-octadecenoyl-CoA + 0.0001 (7Z)-tetradecenoyl-CoA + 0.0022 (7Z,10Z,13Z,16Z)-docosatetraenoyl-CoA + 0.0038 (7Z,10Z,13Z,16Z,19Z)-docosapentaenoyl-CoA + 0.0001 (8Z,11Z)-eicosadienoyl-CoA + 0.0001 (8Z,11Z,14Z,17Z)-eicosatetraenoyl-CoA + 0.0001 (9E)-octadecenoyl-CoA + 0.0001 (9E)-tetradecenoyl-CoA + 0.0001 (9Z,12Z,15Z,18Z)-tetracosatetraenoyl-CoA + 0.0001 (9Z,12Z,15Z,18Z,21Z)-tetracosapentaenoyl-CoA + 0.0001 10,13,16,19-docosatetraenoyl-CoA + 0.0001 10,13,16-docosatrienoyl-CoA + 0.0001 12,15,18,21-tetracosatetraenoyl-CoA + 0.0001 13,16,19-docosatrienoyl-CoA + 0.0001 5-tetradecenoyl-CoA + 0.014 7-hexadecenoyl-CoA + 0.0001 9-eicosenoyl-CoA + 0.0001 9-heptadecenoyl-CoA + 0.0264 arachidonyl-CoA + 0.0194 cis-vaccenoyl-CoA + 0.0141 dihomo-gamma-linolenoyl-CoA + 0.0001 docosanoyl-CoA + 0.0001 eicosanoyl-CoA + 0.0081 gamma-linolenoyl-CoA + 0.0001 heneicosanoyl-CoA + 0.0001 heptadecanoyl-CoA + 0.0001 hexacosanoyl-CoA + 0.0001 hexacosenoyl-CoA + 0.0001 lauroyl-CoA + 0.0023 linolenoyl-CoA + 0.278 linoleoyl-CoA + 0.003 myristoyl-CoA + 0.0001 nonadecanoyl-CoA + 0.4519 oleoyl-CoA + 0.0001 palmitoleoyl-CoA + 0.0849 palmitoyl-CoA + 0.0001 pentadecanoyl-CoA + 0.0584 stearoyl-CoA + 0.0001 tetracosanoyl-CoA + 0.0001 tricosanoyl-CoA + 0.0001 tridecanoyl-CoA => acyl-CoA-LD-TG3 pool | cytosol | - | - | -
HMR_0548 | 0.0005 (10Z)-heptadecenoyl-CoA + 0.0005 (11Z)-docosenoyl-CoA + 0.0005 (11Z)-eicosenoyl-CoA + 0.0005 (11Z,14Z)-eicosadienoyl-CoA + 0.0005 (11Z,14Z,17Z)-eicosatrienoyl-CoA + 0.0005 (13Z)-docosenoyl-CoA + 0.0005 (13Z)-eicosenoyl-CoA + 0.0005 (13Z)-octadecenoyl-CoA + 0.0005 (13Z,16Z)-docosadienoyl-CoA + 0.0005 (15Z)-tetracosenoyl-CoA + 0.0039 (4Z,7Z,10Z,13Z,16Z)-docosapentaenoyl-CoA + 0.0252 (4Z,7Z,10Z,13Z,16Z,19Z)-docosahexaenoyl-CoA + 0.0005 (5Z,8Z,11Z)-eicosatrienoyl-CoA + 0.0109 (5Z,8Z,11Z,14Z,17Z)-eicosapentaenoyl-CoA + 0.0005 (6Z,9Z)-octadecadienoyl-CoA + 0.0026 (6Z,9Z,12Z,15Z)-octadecatetraenoyl-CoA + 0.0005 (6Z,9Z,12Z,15Z,18Z)-tetracosapentaenoyl-CoA + 0.0005 (6Z,9Z,12Z,15Z,18Z,21Z)-tetracosahexaenoyl-CoA + 0.0005 (7Z)-octadecenoyl-CoA + 0.0005 (7Z)-tetradecenoyl-CoA + 0.0011 (7Z,10Z,13Z,16Z)-docosatetraenoyl-CoA + 0.0056 (7Z,10Z,13Z,16Z,19Z)-docosapentaenoyl-CoA + 0.0005 (8Z,11Z)-eicosadienoyl-CoA + 0.0178 (8Z,11Z,14Z,17Z)-eicosatetraenoyl-CoA + 0.0005 (9E)-octadecenoyl-CoA + 0.0005 (9E)-tetradecenoyl-CoA + 0.0005 (9Z,12Z,15Z,18Z)-tetracosatetraenoyl-CoA + 0.0005 (9Z,12Z,15Z,18Z,21Z)-tetracosapentaenoyl-CoA + 0.0005 10,13,16,19-docosatetraenoyl-CoA + 0.0005 10,13,16-docosatrienoyl-CoA + 0.0005 12,15,18,21-tetracosatetraenoyl-CoA + 0.0005 13,16,19-docosatrienoyl-CoA + 0.0005 5-tetradecenoyl-CoA + 0.0105 7-hexadecenoyl-CoA + 0.0005 9-eicosenoyl-CoA + 0.0005 9-heptadecenoyl-CoA + 0.0709 arachidonyl-CoA + 0.0271 cis-vaccenoyl-CoA + 0.0228 dihomo-gamma-linolenoyl-CoA + 0.0005 docosanoyl-CoA + 0.0005 eicosanoyl-CoA + 0.0036 gamma-linolenoyl-CoA + 0.0005 heneicosanoyl-CoA + 0.0005 heptadecanoyl-CoA + 0.0005 hexacosanoyl-CoA + 0.0005 hexacosenoyl-CoA + 0.0005 lauroyl-CoA + 0.0047 linolenoyl-CoA + 0.2479 linoleoyl-CoA + 0.0054 myristoyl-CoA + 0.0005 nonadecanoyl-CoA + 0.1143 oleoyl-CoA + 0.0005 palmitoleoyl-CoA + 0.2781 palmitoyl-CoA + 0.0005 pentadecanoyl-CoA + 0.1271 stearoyl-CoA + 0.0005 tetracosanoyl-CoA + 0.0005 tricosanoyl-CoA + 0.0005 tridecanoyl-CoA => acyl-CoA-LD-PC pool | cytosol | - | - | -
HMR_0549 | 0.0005 (10Z)-heptadecenoyl-CoA + 0.0005 (11Z)-docosenoyl-CoA + 0.0005 (11Z)-eicosenoyl-CoA + 0.0005 (11Z,14Z)-eicosadienoyl-CoA + 0.0005 (11Z,14Z,17Z)-eicosatrienoyl-CoA + 0.0005 (13Z)-docosenoyl-CoA + 0.0005 (13Z)-eicosenoyl-CoA + 0.0005 (13Z)-octadecenoyl-CoA + 0.0005 (13Z,16Z)-docosadienoyl-CoA + 0.0005 (15Z)-tetracosenoyl-CoA + 0.0052 (4Z,7Z,10Z,13Z,16Z)-docosapentaenoyl-CoA + 0.0459 (4Z,7Z,10Z,13Z,16Z,19Z)-docosahexaenoyl-CoA + 0.0005 (5Z,8Z,11Z)-eicosatrienoyl-CoA + 0.0221 (5Z,8Z,11Z,14Z,17Z)-eicosapentaenoyl-CoA + 0.0005 (6Z,9Z)-octadecadienoyl-CoA + 0.0025 (6Z,9Z,12Z,15Z)-octadecatetraenoyl-CoA + 0.0005 (6Z,9Z,12Z,15Z,18Z)-tetracosapentaenoyl-CoA + 0.0005 (6Z,9Z,12Z,15Z,18Z,21Z)-tetracosahexaenoyl-CoA + 0.0005 (7Z)-octadecenoyl-CoA + 0.0005 (7Z)-tetradecenoyl-CoA + 0.0007 (7Z,10Z,13Z,16Z)-docosatetraenoyl-CoA + 0.0067 (7Z,10Z,13Z,16Z,19Z)-docosapentaenoyl-CoA + 0.0005 (8Z,11Z)-eicosadienoyl-CoA + 0.0163 (8Z,11Z,14Z,17Z)-eicosatetraenoyl-CoA + 0.0005 (9E)-octadecenoyl-CoA + 0.0005 (9E)-tetradecenoyl-CoA + 0.0005 (9Z,12Z,15Z,18Z)-tetracosatetraenoyl-CoA + 0.0005 (9Z,12Z,15Z,18Z,21Z)-tetracosapentaenoyl-CoA + 0.0005 10,13,16,19-docosatetraenoyl-CoA + 0.0005 10,13,16-docosatrienoyl-CoA + 0.0005 12,15,18,21-tetracosatetraenoyl-CoA + 0.0005 13,16,19-docosatrienoyl-CoA + 0.0005 5-tetradecenoyl-CoA + 0.0327 7-hexadecenoyl-CoA + 0.0005 9-eicosenoyl-CoA + 0.0005 9-heptadecenoyl-CoA + 0.2125 arachidonyl-CoA + 0.0285 cis-vaccenoyl-CoA + 0.0411 dihomo-gamma-linolenoyl-CoA + 0.0005 docosanoyl-CoA + 0.0005 eicosanoyl-CoA + 0.0011 gamma-linolenoyl-CoA + 0.0005 heneicosanoyl-CoA + 0.0005 heptadecanoyl-CoA + 0.0005 hexacosanoyl-CoA + 0.0005 hexacosenoyl-CoA + 0.0005 lauroyl-CoA + 0.0166 linolenoyl-CoA + 0.1312 linoleoyl-CoA + 0.0319 myristoyl-CoA + 0.0005 nonadecanoyl-CoA + 0.0619 oleoyl-CoA + 0.0005 palmitoleoyl-CoA + 0.1243 palmitoyl-CoA + 0.0005 pentadecanoyl-CoA + 0.1983 stearoyl-CoA + 0.0005 tetracosanoyl-CoA + 0.0005 tricosanoyl-CoA + 0.0005 tridecanoyl-CoA => acyl-CoA-LD-PE pool | cytosol | - | - | -
HMR_0550 | 0.0005 (10Z)-heptadecenoyl-CoA + 0.0005 (11Z)-docosenoyl-CoA + 0.0005 (11Z)-eicosenoyl-CoA + 0.0005 (11Z,14Z)-eicosadienoyl-CoA + 0.0005 (11Z,14Z,17Z)-eicosatrienoyl-CoA + 0.0005 (13Z)-docosenoyl-CoA + 0.0005 (13Z)-eicosenoyl-CoA + 0.0005 (13Z)-octadecenoyl-CoA + 0.0005 (13Z,16Z)-docosadienoyl-CoA + 0.0005 (15Z)-tetracosenoyl-CoA + 0.0055 (4Z,7Z,10Z,13Z,16Z)-docosapentaenoyl-CoA + 0.0931 (4Z,7Z,10Z,13Z,16Z,19Z)-docosahexaenoyl-CoA + 0.0005 (5Z,8Z,11Z)-eicosatrienoyl-CoA + 0.0286 (5Z,8Z,11Z,14Z,17Z)-eicosapentaenoyl-CoA + 0.0005 (6Z,9Z)-octadecadienoyl-CoA + 0.0025 (6Z,9Z,12Z,15Z)-octadecatetraenoyl-CoA + 0.0005 (6Z,9Z,12Z,15Z,18Z)-tetracosapentaenoyl-CoA + 0.0005 (6Z,9Z,12Z,15Z,18Z,21Z)-tetracosahexaenoyl-CoA + 0.0005 (7Z)-octadecenoyl-CoA + 0.0005 (7Z)-tetradecenoyl-CoA + 0.0043 (7Z,10Z,13Z,16Z)-docosatetraenoyl-CoA + 0.0329 (7Z,10Z,13Z,16Z,19Z)-docosapentaenoyl-CoA + 0.0005 (8Z,11Z)-eicosadienoyl-CoA + 0.0174 (8Z,11Z,14Z,17Z)-eicosatetraenoyl-CoA + 0.0005 (9E)-octadecenoyl-CoA + 0.0005 (9E)-tetradecenoyl-CoA + 0.0005 (9Z,12Z,15Z,18Z)-tetracosatetraenoyl-CoA + 0.0005 (9Z,12Z,15Z,18Z,21Z)-tetracosapentaenoyl-CoA + 0.0005 10,13,16,19-docosatetraenoyl-CoA + 0.0005 10,13,16-docosatrienoyl-CoA + 0.0005 12,15,18,21-tetracosatetraenoyl-CoA + 0.0005 13,16,19-docosatrienoyl-CoA + 0.0005 5-tetradecenoyl-CoA + 0.0058 7-hexadecenoyl-CoA + 0.0005 9-eicosenoyl-CoA + 0.0005 9-heptadecenoyl-CoA + 0.2005 arachidonyl-CoA + 0.0131 cis-vaccenoyl-CoA + 0.0089 dihomo-gamma-linolenoyl-CoA + 0.0005 docosanoyl-CoA + 0.0005 eicosanoyl-CoA + 0.0011 gamma-linolenoyl-CoA + 0.0005 heneicosanoyl-CoA + 0.0005 heptadecanoyl-CoA + 0.0005 hexacosanoyl-CoA + 0.0005 hexacosenoyl-CoA + 0.0005 lauroyl-CoA + 0.0035 linolenoyl-CoA + 0.0177 linoleoyl-CoA + 0.0055 myristoyl-CoA + 0.0005 nonadecanoyl-CoA + 0.0323 oleoyl-CoA + 0.0005 palmitoleoyl-CoA + 0.0337 palmitoyl-CoA + 0.0005 pentadecanoyl-CoA + 0.4731 stearoyl-CoA + 0.0005 tetracosanoyl-CoA + 0.0005 tricosanoyl-CoA + 0.0005 tridecanoyl-CoA => acyl-CoA-LD-PS pool | cytosol | - | - | -
HMR_0551 | 0.0005 (10Z)-heptadecenoyl-CoA + 0.0005 (11Z)-docosenoyl-CoA + 0.0005 (11Z)-eicosenoyl-CoA + 0.0005 (11Z,14Z)-eicosadienoyl-CoA + 0.0005 (11Z,14Z,17Z)-eicosatrienoyl-CoA + 0.0005 (13Z)-docosenoyl-CoA + 0.0005 (13Z)-eicosenoyl-CoA + 0.0005 (13Z)-octadecenoyl-CoA + 0.0005 (13Z,16Z)-docosadienoyl-CoA + 0.0005 (15Z)-tetracosenoyl-CoA + 0.0124 (4Z,7Z,10Z,13Z,16Z)-docosapentaenoyl-CoA + 0.0269 (4Z,7Z,10Z,13Z,16Z,19Z)-docosahexaenoyl-CoA + 0.0005 (5Z,8Z,11Z)-eicosatrienoyl-CoA + 0.0043 (5Z,8Z,11Z,14Z,17Z)-eicosapentaenoyl-CoA + 0.0005 (6Z,9Z)-octadecadienoyl-CoA + 0.0027 (6Z,9Z,12Z,15Z)-octadecatetraenoyl-CoA + 0.0005 (6Z,9Z,12Z,15Z,18Z)-tetracosapentaenoyl-CoA + 0.0005 (6Z,9Z,12Z,15Z,18Z,21Z)-tetracosahexaenoyl-CoA + 0.0005 (7Z)-octadecenoyl-CoA + 0.0005 (7Z)-tetradecenoyl-CoA + 0.0031 (7Z,10Z,13Z,16Z)-docosatetraenoyl-CoA + 0.0101 (7Z,10Z,13Z,16Z,19Z)-docosapentaenoyl-CoA + 0.0005 (8Z,11Z)-eicosadienoyl-CoA + 0.0179 (8Z,11Z,14Z,17Z)-eicosatetraenoyl-CoA + 0.0005 (9E)-octadecenoyl-CoA + 0.0005 (9E)-tetradecenoyl-CoA + 0.0005 (9Z,12Z,15Z,18Z)-tetracosatetraenoyl-CoA + 0.0005 (9Z,12Z,15Z,18Z,21Z)-tetracosapentaenoyl-CoA + 0.0005 10,13,16,19-docosatetraenoyl-CoA + 0.0005 10,13,16-docosatrienoyl-CoA + 0.0005 12,15,18,21-tetracosatetraenoyl-CoA + 0.0005 13,16,19-docosatrienoyl-CoA + 0.0005 5-tetradecenoyl-CoA + 0.0053 7-hexadecenoyl-CoA + 0.0005 9-eicosenoyl-CoA + 0.0005 9-heptadecenoyl-CoA + 0.2118 arachidonyl-CoA + 0.0266 cis-vaccenoyl-CoA + 0.0228 dihomo-gamma-linolenoyl-CoA + 0.0005 docosanoyl-CoA + 0.0005 eicosanoyl-CoA + 0.0012 gamma-linolenoyl-CoA + 0.0005 heneicosanoyl-CoA + 0.0005 heptadecanoyl-CoA + 0.0005 hexacosanoyl-CoA + 0.0005 hexacosenoyl-CoA + 0.0005 lauroyl-CoA + 0.0019 linolenoyl-CoA + 0.0678 linoleoyl-CoA + 0.0056 myristoyl-CoA + 0.0005 nonadecanoyl-CoA + 0.136 oleoyl-CoA + 0.0005 palmitoleoyl-CoA + 0.0678 palmitoyl-CoA + 0.0005 pentadecanoyl-CoA + 0.3553 stearoyl-CoA + 0.0005 tetracosanoyl-CoA + 0.0005 tricosanoyl-CoA + 0.0005 tridecanoyl-CoA => acyl-CoA-LD-PI pool | cytosol | - | - | -
HMR_0553 | 0.0001 (10Z)-heptadecenoyl-CoA + 0.0001 (11Z)-docosenoyl-CoA + 0.0001 (11Z)-eicosenoyl-CoA + 0.0001 (11Z,14Z)-eicosadienoyl-CoA + 0.0001 (11Z,14Z,17Z)-eicosatrienoyl-CoA + 0.0001 (13Z)-docosenoyl-CoA + 0.0001 (13Z)-eicosenoyl-CoA + 0.0001 (13Z)-octadecenoyl-CoA + 0.0001 (13Z,16Z)-docosadienoyl-CoA + 0.0001 (15Z)-tetracosenoyl-CoA + 0.0016 (4Z,7Z,10Z,13Z,16Z)-docosapentaenoyl-CoA + 0.0081 (4Z,7Z,10Z,13Z,16Z,19Z)-docosahexaenoyl-CoA + 0.0001 (5Z,8Z,11Z)-eicosatrienoyl-CoA + 0.0003 (5Z,8Z,11Z,14Z,17Z)-eicosapentaenoyl-CoA + 0.0001 (6Z,9Z)-octadecadienoyl-CoA + 0.0025 (6Z,9Z,12Z,15Z)-octadecatetraenoyl-CoA + 0.0001 (6Z,9Z,12Z,15Z,18Z)-tetracosapentaenoyl-CoA + 0.0001 (6Z,9Z,12Z,15Z,18Z,21Z)-tetracosahexaenoyl-CoA + 0.0001 (7Z)-octadecenoyl-CoA + 0.0001 (7Z)-tetradecenoyl-CoA + 0.0032 (7Z,10Z,13Z,16Z)-docosatetraenoyl-CoA + 0.0018 (7Z,10Z,13Z,16Z,19Z)-docosapentaenoyl-CoA + 0.0001 (8Z,11Z)-eicosadienoyl-CoA + 0.0001 (8Z,11Z,14Z,17Z)-eicosatetraenoyl-CoA + 0.0001 (9E)-octadecenoyl-CoA + 0.0001 (9E)-tetradecenoyl-CoA + 0.0001 (9Z,12Z,15Z,18Z)-tetracosatetraenoyl-CoA + 0.0001 (9Z,12Z,15Z,18Z,21Z)-tetracosapentaenoyl-CoA + 0.0001 10,13,16,19-docosatetraenoyl-CoA + 0.0001 10,13,16-docosatrienoyl-CoA + 0.0001 12,15,18,21-tetracosatetraenoyl-CoA + 0.0001 13,16,19-docosatrienoyl-CoA + 0.0001 5-tetradecenoyl-CoA + 0.0229 7-hexadecenoyl-CoA + 0.0001 9-eicosenoyl-CoA + 0.0001 9-heptadecenoyl-CoA + 0.0521 arachidonyl-CoA + 0.0217 cis-vaccenoyl-CoA + 0.0023 dihomo-gamma-linolenoyl-CoA + 0.0001 docosanoyl-CoA + 0.0001 eicosanoyl-CoA + 0.003 gamma-linolenoyl-CoA + 0.0001 heneicosanoyl-CoA + 0.0001 heptadecanoyl-CoA + 0.0001 hexacosanoyl-CoA + 0.0001 hexacosenoyl-CoA + 0.0001 lauroyl-CoA + 0.0119 linolenoyl-CoA + 0.281 linoleoyl-CoA + 0.0024 myristoyl-CoA + 0.0001 nonadecanoyl-CoA + 0.4226 oleoyl-CoA + 0.0001 palmitoleoyl-CoA + 0.12 palmitoyl-CoA + 0.0001 pentadecanoyl-CoA + 0.0384 stearoyl-CoA + 0.0001 tetracosanoyl-CoA + 0.0001 tricosanoyl-CoA + 0.0001 tridecanoyl-CoA => acyl-CoA-bile-PC pool | cytosol | - | - | -
HMR_0559 | 0.0005 1-acylglycerol-3P-10,13,16,19-doco + 0.0005 1-acylglycerol-3P-10,13,16-docosa + 0.0005 1-acylglycerol-3P-10-heptade + 0.0005 1-acylglycerol-3P-11,14,17-eico + 0.0005 1-acylglycerol-3P-11,14-eicosa + 0.0005 1-acylglycerol-3P-11-docose + 0.0005 1-acylglycerol-3P-11-eico + 0.0005 1-acylglycerol-3P-12,15,18,21-tetra + 0.0005 1-acylglycerol-3P-13,16,19-doco + 0.0005 1-acylglycerol-3P-13,16-docosa + 0.0005 1-acylglycerol-3P-13-docose + 0.0005 1-acylglycerol-3P-13-eicose + 0.0005 1-acylglycerol-3P-13-octade + 0.0005 1-acylglycerol-3P-15-tetra + 0.0269 1-acylglycerol-3P-4,7,10,13,16,19-doco + 0.0124 1-acylglycerol-3P-4,7,10,13,16-docosa + 0.0043 1-acylglycerol-3P-5,8,11,14,17-eico + 0.0005 1-acylglycerol-3P-5,8,11-eico + 0.0005 1-acylglycerol-3P-5-tetrade + 0.0005 1-acylglycerol-3P-6,9,12,15,18,21-tetra + 0.0005 1-acylglycerol-3P-6,9,12,15,18-tetraco + 0.0027 1-acylglycerol-3P-6,9,12,15-octa + 0.0005 1-acylglycerol-3P-6,9-octa + 0.0101 1-acylglycerol-3P-7,10,13,16,19-docosa + 0.0031 1-acylglycerol-3P-7,10,13,16-docosa + 0.0053 1-acylglycerol-3P-7-hexade + 0.0005 1-acylglycerol-3P-7-octade + 0.0005 1-acylglycerol-3P-7-tetrade + 0.0179 1-acylglycerol-3P-8,11,14,17-eico + 0.0005 1-acylglycerol-3P-8,11-eico + 0.0005 1-acylglycerol-3P-9,12,15,18,21-tetra + 0.0005 1-acylglycerol-3P-9,12,15,18-tetraco + 0.0005 1-acylglycerol-3P-9-eicose + 0.0005 1-acylglycerol-3P-9-heptade + 0.0005 1-acylglycerol-3P-9-octade + 0.0005 1-acylglycerol-3P-9-tetrade + 0.2118 1-acylglycerol-3P-arach + 0.0266 1-acylglycerol-3P-cis-vac + 0.0228 1-acylglycerol-3P-dihomo-gamma + 0.0005 1-acylglycerol-3P-docosa + 0.0005 1-acylglycerol-3P-eico + 0.0012 1-acylglycerol-3P-gamma-lin + 0.0005 1-acylglycerol-3P-heneico + 0.0005 1-acylglycerol-3P-heptade + 0.0005 1-acylglycerol-3P-hexacosa + 0.0005 1-acylglycerol-3P-hexecose + 0.0005 1-acylglycerol-3P-laur + 0.0678 1-acylglycerol-3P-lin + 0.0019 1-acylglycerol-3P-linolen + 0.0056 1-acylglycerol-3P-myrist + 0.0005 1-acylglycerol-3P-nanode + 0.136 1-acylglycerol-3P-ol + 0.0678 1-acylglycerol-3P-palm + 0.0005 1-acylglycerol-3P-palmn + 0.0005 1-acylglycerol-3P-pentade + 0.3553 1-acylglycerol-3P-stea + 0.0005 1-acylglycerol-3P-tetraco + 0.0005 1-acylglycerol-3P-trico + 0.0005 1-acylglycerol-3P-tridec => 1-acylglycerol-3P-LD-PI pool | cytosol | - | - | -
HMR_0560 | 0.002 1-acylglycerol-3P-10,13,16,19-doco + 0.002 1-acylglycerol-3P-10,13,16-docosa + 0.002 1-acylglycerol-3P-10-heptade + 0.002 1-acylglycerol-3P-11,14,17-eico + 0.002 1-acylglycerol-3P-11,14-eicosa + 0.002 1-acylglycerol-3P-11-docose + 0.002 1-acylglycerol-3P-11-eico + 0.002 1-acylglycerol-3P-12,15,18,21-tetra + 0.002 1-acylglycerol-3P-13,16,19-doco + 0.002 1-acylglycerol-3P-13,16-docosa + 0.002 1-acylglycerol-3P-13-docose + 0.002 1-acylglycerol-3P-13-eicose + 0.002 1-acylglycerol-3P-13-octade + 0.002 1-acylglycerol-3P-15-tetra + 0.003 1-acylglycerol-3P-4,7,10,13,16,19-doco + 0.002 1-acylglycerol-3P-4,7,10,13,16-docosa + 0.0068 1-acylglycerol-3P-5,8,11,14,17-eico + 0.002 1-acylglycerol-3P-5,8,11-eico + 0.002 1-acylglycerol-3P-5-tetrade + 0.002 1-acylglycerol-3P-6,9,12,15,18,21-tetra + 0.002 1-acylglycerol-3P-6,9,12,15,18-tetraco + 0.002 1-acylglycerol-3P-6,9,12,15-octa + 0.002 1-acylglycerol-3P-6,9-octa + 0.002 1-acylglycerol-3P-7,10,13,16,19-docosa + 0.002 1-acylglycerol-3P-7,10,13,16-docosa + 0.0358 1-acylglycerol-3P-7-hexade + 0.002 1-acylglycerol-3P-7-octade + 0.002 1-acylglycerol-3P-7-tetrade + 0.002 1-acylglycerol-3P-8,11,14,17-eico + 0.002 1-acylglycerol-3P-8,11-eico + 0.002 1-acylglycerol-3P-9,12,15,18,21-tetra + 0.002 1-acylglycerol-3P-9,12,15,18-tetraco + 0.002 1-acylglycerol-3P-9-eicose + 0.002 1-acylglycerol-3P-9-heptade + 0.002 1-acylglycerol-3P-9-octade + 0.002 1-acylglycerol-3P-9-tetrade + 0.0136 1-acylglycerol-3P-arach + 0.0453 1-acylglycerol-3P-cis-vac + 0.002 1-acylglycerol-3P-dihomo-gamma + 0.002 1-acylglycerol-3P-docosa + 0.002 1-acylglycerol-3P-eico + 0.002 1-acylglycerol-3P-gamma-lin + 0.002 1-acylglycerol-3P-heneico + 0.002 1-acylglycerol-3P-heptade + 0.002 1-acylglycerol-3P-hexacosa + 0.002 1-acylglycerol-3P-hexecose + 0.002 1-acylglycerol-3P-laur + 0.025 1-acylglycerol-3P-lin + 0.0075 1-acylglycerol-3P-linolen + 0.011 1-acylglycerol-3P-myrist + 0.002 1-acylglycerol-3P-nanode + 0.061 1-acylglycerol-3P-ol + 0.557 1-acylglycerol-3P-palm + 0.002 1-acylglycerol-3P-palmn + 0.002 1-acylglycerol-3P-pentade + 0.138 1-acylglycerol-3P-stea + 0.002 1-acylglycerol-3P-tetraco + 0.002 1-acylglycerol-3P-trico + 0.002 1-acylglycerol-3P-tridec => 1-acylglycerol-3P-LD-SM pool | cytosol | - | - | -
HMR_0561 | 0.0001 1-acylglycerol-3P-10,13,16,19-doco + 0.0001 1-acylglycerol-3P-10,13,16-docosa + 0.0001 1-acylglycerol-3P-10-heptade + 0.0001 1-acylglycerol-3P-11,14,17-eico + 0.0001 1-acylglycerol-3P-11,14-eicosa + 0.0001 1-acylglycerol-3P-11-docose + 0.0001 1-acylglycerol-3P-11-eico + 0.0001 1-acylglycerol-3P-12,15,18,21-tetra + 0.0001 1-acylglycerol-3P-13,16,19-doco + 0.0001 1-acylglycerol-3P-13,16-docosa + 0.0001 1-acylglycerol-3P-13-docose + 0.0001 1-acylglycerol-3P-13-eicose + 0.0001 1-acylglycerol-3P-13-octade + 0.0001 1-acylglycerol-3P-15-tetra + 0.0081 1-acylglycerol-3P-4,7,10,13,16,19-doco + 0.0016 1-acylglycerol-3P-4,7,10,13,16-docosa + 0.0003 1-acylglycerol-3P-5,8,11,14,17-eico + 0.0001 1-acylglycerol-3P-5,8,11-eico + 0.0001 1-acylglycerol-3P-5-tetrade + 0.0001 1-acylglycerol-3P-6,9,12,15,18,21-tetra + 0.0001 1-acylglycerol-3P-6,9,12,15,18-tetraco + 0.0025 1-acylglycerol-3P-6,9,12,15-octa + 0.0001 1-acylglycerol-3P-6,9-octa + 0.0018 1-acylglycerol-3P-7,10,13,16,19-docosa + 0.0032 1-acylglycerol-3P-7,10,13,16-docosa + 0.0229 1-acylglycerol-3P-7-hexade + 0.0001 1-acylglycerol-3P-7-octade + 0.0001 1-acylglycerol-3P-7-tetrade + 0.0001 1-acylglycerol-3P-8,11,14,17-eico + 0.0001 1-acylglycerol-3P-8,11-eico + 0.0001 1-acylglycerol-3P-9,12,15,18,21-tetra + 0.0001 1-acylglycerol-3P-9,12,15,18-tetraco + 0.0001 1-acylglycerol-3P-9-eicose + 0.0001 1-acylglycerol-3P-9-heptade + 0.0001 1-acylglycerol-3P-9-octade + 0.0001 1-acylglycerol-3P-9-tetrade + 0.0521 1-acylglycerol-3P-arach + 0.0217 1-acylglycerol-3P-cis-vac + 0.0023 1-acylglycerol-3P-dihomo-gamma + 0.0001 1-acylglycerol-3P-docosa + 0.0001 1-acylglycerol-3P-eico + 0.003 1-acylglycerol-3P-gamma-lin + 0.0001 1-acylglycerol-3P-heneico + 0.0001 1-acylglycerol-3P-heptade + 0.0001 1-acylglycerol-3P-hexacosa + 0.0001 1-acylglycerol-3P-hexecose + 0.0001 1-acylglycerol-3P-laur + 0.281 1-acylglycerol-3P-lin + 0.0119 1-acylglycerol-3P-linolen + 0.0024 1-acylglycerol-3P-myrist + 0.0001 1-acylglycerol-3P-nanode + 0.4226 1-acylglycerol-3P-ol + 0.12 1-acylglycerol-3P-palm + 0.0001 1-acylglycerol-3P-palmn + 0.0001 1-acylglycerol-3P-pentade + 0.0384 1-acylglycerol-3P-stea + 0.0001 1-acylglycerol-3P-tetraco + 0.0001 1-acylglycerol-3P-trico + 0.0001 1-acylglycerol-3P-tridec => 1-acylglycerol-3P-bile-PC pool | cytosol | - | - | -
HMR_5238 | LDL remnant => 25 2-lysolecithin pool + apoB100 + 110 CDP-diacylglycerol-LD-PI pool + 425 PC-LD pool + 30 PE-LD pool + 160 SM pool | lysosome | - | - | -
HMR_5247 | chylomicron remnant [lysosome] => 2-lysolecithin pool [lysosome] + apoB48 [lysosome] + apoE [lysosome] + 2 cholesterol [lysosome] + 3 cholesterol-ester pool [lysosome] + PC-LD pool [lysosome] + PE-LD pool [lysosome] + PI pool [lysosome] + PS-LD pool [lysosome] + SM pool [cytosol] + 90 TAG-LD pool [lysosome] | several | - | - | -
HMR_0031 | 0.19 1,2-diacylglycerol-LD-TAG pool + 0.0014 1-acyl-PE pool + 0.0024 1-radyl-2-acyl-sn-glycero-3-phosphocholine + 0.0006 2-lysolecithin pool + 0.005 cholesterol + 0.34 cholesterol-ester pool + 0.005 fatty acid-LD-TG1 pool + 0.0008 O-1-alk-1-enyl-2-acyl-sn-glycero-3-phosphoethanolamine + 0.0092 PC-LD pool + 0.0034 PE-LD pool + 0.0016 PI pool + 0.0002 PS-LD pool + 0.0004 SM pool + 0.44 TAG-LD pool => lipid droplet | cytosol | - | PLIN3 or FITM1 or PLIN2 or PLIN1 or PLIN4 or BSCL2 or CIDEA or FITM2 | -
arm_HMR_0032: (arm) | lipid droplet => pmet_HMR_0032 | cytosol | - | PRKACA or PRKACB or FABP4 or PPP1CA or PPP1CC or PPP1CB | -
HMR_0032No1: (No1) | 0.00050186 prot_P17612 [extracellular] + pmet_HMR_0032 [cytosol] => 0.19 1,2-diacylglycerol-LD-TAG pool [cytosol] + 0.0014 1-acyl-PE pool [cytosol] + 0.0024 1-radyl-2-acyl-sn-glycero-3-phosphocholine [cytosol] + 0.0006 2-lysolecithin pool [cytosol] + 0.005 cholesterol [cytosol] + 0.34 cholesterol-ester pool [cytosol] + 0.005 fatty acid-LD-TG1 pool [cytosol] + 0.0008 O-1-alk-1-enyl-2-acyl-sn-glycero-3-phosphoethanolamine [cytosol] + 0.0092 PC-LD pool [cytosol] + 0.0034 PE-LD pool [cytosol] + 0.0016 PI pool [cytosol] + 0.0002 PS-LD pool [cytosol] + 0.0004 SM pool [cytosol] + 0.44 TAG-LD pool [cytosol] | several | - | PRKACA | -
HMR_0032No2: (No2) | 0.00050186 prot_P22694 [extracellular] + pmet_HMR_0032 [cytosol] => 0.19 1,2-diacylglycerol-LD-TAG pool [cytosol] + 0.0014 1-acyl-PE pool [cytosol] + 0.0024 1-radyl-2-acyl-sn-glycero-3-phosphocholine [cytosol] + 0.0006 2-lysolecithin pool [cytosol] + 0.005 cholesterol [cytosol] + 0.34 cholesterol-ester pool [cytosol] + 0.005 fatty acid-LD-TG1 pool [cytosol] + 0.0008 O-1-alk-1-enyl-2-acyl-sn-glycero-3-phosphoethanolamine [cytosol] + 0.0092 PC-LD pool [cytosol] + 0.0034 PE-LD pool [cytosol] + 0.0016 PI pool [cytosol] + 0.0002 PS-LD pool [cytosol] + 0.0004 SM pool [cytosol] + 0.44 TAG-LD pool [cytosol] | several | - | PRKACB | -
HMR_0032No3: (No3) | 1.634e-06 prot_P15090 [extracellular] + pmet_HMR_0032 [cytosol] => 0.19 1,2-diacylglycerol-LD-TAG pool [cytosol] + 0.0014 1-acyl-PE pool [cytosol] + 0.0024 1-radyl-2-acyl-sn-glycero-3-phosphocholine [cytosol] + 0.0006 2-lysolecithin pool [cytosol] + 0.005 cholesterol [cytosol] + 0.34 cholesterol-ester pool [cytosol] + 0.005 fatty acid-LD-TG1 pool [cytosol] + 0.0008 O-1-alk-1-enyl-2-acyl-sn-glycero-3-phosphoethanolamine [cytosol] + 0.0092 PC-LD pool [cytosol] + 0.0034 PE-LD pool [cytosol] + 0.0016 PI pool [cytosol] + 0.0002 PS-LD pool [cytosol] + 0.0004 SM pool [cytosol] + 0.44 TAG-LD pool [cytosol] | several | - | FABP4 | -
HMR_0032No4: (No4) | 1.634e-06 prot_P62136 [extracellular] + pmet_HMR_0032 [cytosol] => 0.19 1,2-diacylglycerol-LD-TAG pool [cytosol] + 0.0014 1-acyl-PE pool [cytosol] + 0.0024 1-radyl-2-acyl-sn-glycero-3-phosphocholine [cytosol] + 0.0006 2-lysolecithin pool [cytosol] + 0.005 cholesterol [cytosol] + 0.34 cholesterol-ester pool [cytosol] + 0.005 fatty acid-LD-TG1 pool [cytosol] + 0.0008 O-1-alk-1-enyl-2-acyl-sn-glycero-3-phosphoethanolamine [cytosol] + 0.0092 PC-LD pool [cytosol] + 0.0034 PE-LD pool [cytosol] + 0.0016 PI pool [cytosol] + 0.0002 PS-LD pool [cytosol] + 0.0004 SM pool [cytosol] + 0.44 TAG-LD pool [cytosol] | several | - | PPP1CA | -
HMR_0032No5: (No5) | 1.634e-06 prot_P36873 [extracellular] + pmet_HMR_0032 [cytosol] => 0.19 1,2-diacylglycerol-LD-TAG pool [cytosol] + 0.0014 1-acyl-PE pool [cytosol] + 0.0024 1-radyl-2-acyl-sn-glycero-3-phosphocholine [cytosol] + 0.0006 2-lysolecithin pool [cytosol] + 0.005 cholesterol [cytosol] + 0.34 cholesterol-ester pool [cytosol] + 0.005 fatty acid-LD-TG1 pool [cytosol] + 0.0008 O-1-alk-1-enyl-2-acyl-sn-glycero-3-phosphoethanolamine [cytosol] + 0.0092 PC-LD pool [cytosol] + 0.0034 PE-LD pool [cytosol] + 0.0016 PI pool [cytosol] + 0.0002 PS-LD pool [cytosol] + 0.0004 SM pool [cytosol] + 0.44 TAG-LD pool [cytosol] | several | - | PPP1CC | -
HMR_0032No6: (No6) | 1.634e-06 prot_P62140 [extracellular] + pmet_HMR_0032 [cytosol] => 0.19 1,2-diacylglycerol-LD-TAG pool [cytosol] + 0.0014 1-acyl-PE pool [cytosol] + 0.0024 1-radyl-2-acyl-sn-glycero-3-phosphocholine [cytosol] + 0.0006 2-lysolecithin pool [cytosol] + 0.005 cholesterol [cytosol] + 0.34 cholesterol-ester pool [cytosol] + 0.005 fatty acid-LD-TG1 pool [cytosol] + 0.0008 O-1-alk-1-enyl-2-acyl-sn-glycero-3-phosphoethanolamine [cytosol] + 0.0092 PC-LD pool [cytosol] + 0.0034 PE-LD pool [cytosol] + 0.0016 PI pool [cytosol] + 0.0002 PS-LD pool [cytosol] + 0.0004 SM pool [cytosol] + 0.44 TAG-LD pool [cytosol] | several | - | PPP1CB | -
HMR_0556 | 0.0005 1-acylglycerol-3P-10,13,16,19-doco + 0.0005 1-acylglycerol-3P-10,13,16-docosa + 0.0005 1-acylglycerol-3P-10-heptade + 0.0005 1-acylglycerol-3P-11,14,17-eico + 0.0005 1-acylglycerol-3P-11,14-eicosa + 0.0005 1-acylglycerol-3P-11-docose + 0.0005 1-acylglycerol-3P-11-eico + 0.0005 1-acylglycerol-3P-12,15,18,21-tetra + 0.0005 1-acylglycerol-3P-13,16,19-doco + 0.0005 1-acylglycerol-3P-13,16-docosa + 0.0005 1-acylglycerol-3P-13-docose + 0.0005 1-acylglycerol-3P-13-eicose + 0.0005 1-acylglycerol-3P-13-octade + 0.0005 1-acylglycerol-3P-15-tetra + 0.0252 1-acylglycerol-3P-4,7,10,13,16,19-doco + 0.0039 1-acylglycerol-3P-4,7,10,13,16-docosa + 0.0109 1-acylglycerol-3P-5,8,11,14,17-eico + 0.0005 1-acylglycerol-3P-5,8,11-eico + 0.0005 1-acylglycerol-3P-5-tetrade + 0.0005 1-acylglycerol-3P-6,9,12,15,18,21-tetra + 0.0005 1-acylglycerol-3P-6,9,12,15,18-tetraco + 0.0026 1-acylglycerol-3P-6,9,12,15-octa + 0.0005 1-acylglycerol-3P-6,9-octa + 0.0056 1-acylglycerol-3P-7,10,13,16,19-docosa + 0.0011 1-acylglycerol-3P-7,10,13,16-docosa + 0.0105 1-acylglycerol-3P-7-hexade + 0.0005 1-acylglycerol-3P-7-octade + 0.0005 1-acylglycerol-3P-7-tetrade + 0.0178 1-acylglycerol-3P-8,11,14,17-eico + 0.0005 1-acylglycerol-3P-8,11-eico + 0.0005 1-acylglycerol-3P-9,12,15,18,21-tetra + 0.0005 1-acylglycerol-3P-9,12,15,18-tetraco + 0.0005 1-acylglycerol-3P-9-eicose + 0.0005 1-acylglycerol-3P-9-heptade + 0.0005 1-acylglycerol-3P-9-octade + 0.0005 1-acylglycerol-3P-9-tetrade + 0.0709 1-acylglycerol-3P-arach + 0.0271 1-acylglycerol-3P-cis-vac + 0.0228 1-acylglycerol-3P-dihomo-gamma + 0.0005 1-acylglycerol-3P-docosa + 0.0005 1-acylglycerol-3P-eico + 0.0036 1-acylglycerol-3P-gamma-lin + 0.0005 1-acylglycerol-3P-heneico + 0.0005 1-acylglycerol-3P-heptade + 0.0005 1-acylglycerol-3P-hexacosa + 0.0005 1-acylglycerol-3P-hexecose + 0.0005 1-acylglycerol-3P-laur + 0.2479 1-acylglycerol-3P-lin + 0.0047 1-acylglycerol-3P-linolen + 0.0054 1-acylglycerol-3P-myrist + 0.0005 1-acylglycerol-3P-nanode + 0.1143 1-acylglycerol-3P-ol + 0.2781 1-acylglycerol-3P-palm + 0.0005 1-acylglycerol-3P-palmn + 0.0005 1-acylglycerol-3P-pentade + 0.1271 1-acylglycerol-3P-stea + 0.0005 1-acylglycerol-3P-tetraco + 0.0005 1-acylglycerol-3P-trico + 0.0005 1-acylglycerol-3P-tridec => 1-acylglycerol-3P-LD-PC pool | cytosol | - | - | -
arm_HMR_0010: (arm) | 1-acylglycerol-VLDL pool + H2O => pmet_HMR_0010 | cytosol | - | MGLL or ABHD12 or ABHD6 | -
HMR_0010No1: (No1) | 0.00024582 prot_Q99685 [extracellular] + pmet_HMR_0010 [cytosol] => fatty acid-LD-TG1 pool [cytosol] + glycerol [cytosol] | several | - | MGLL | -
HMR_0010No2: (No2) | 0.00024582 prot_Q8N2K0 [extracellular] + pmet_HMR_0010 [cytosol] => fatty acid-LD-TG1 pool [cytosol] + glycerol [cytosol] | several | - | ABHD12 | -
HMR_0010No3: (No3) | 0.00024582 prot_Q9BV23 [extracellular] + pmet_HMR_0010 [cytosol] => fatty acid-LD-TG1 pool [cytosol] + glycerol [cytosol] | several | - | ABHD6 | -
HMR_0013No1: (No1) | HDL + 5.7636e-07 prot_P06858 => 20 cholesterol + 160 cholesterol-ester pool + HDL remnant | extracellular | - | LPL | -
HMR_0014No1: (No1) | LDL + 5.7636e-07 prot_P06858 => 680 cholesterol + 1515 cholesterol-ester pool + LDL remnant | extracellular | - | LPL | -
HMR_0688 | fatty acid-LD-PC pool => 0.0005 (10Z)-heptadecenoic acid + 0.0005 (11Z,14Z)-eicosadienoic acid + 0.0005 (11Z,14Z,17Z)-eicosatrienoic acid + 0.0005 (13Z)-eicosenoic acid + 0.0005 (13Z)-octadecenoic acid + 0.0005 (13Z,16Z)-docosadienoic acid + 0.0039 (4Z,7Z,10Z,13Z,16Z)-DPA + 0.0005 (6Z,9Z)-octadecadienoic acid + 0.0005 (6Z,9Z,12Z,15Z,18Z)-TPA + 0.0005 (6Z,9Z,12Z,15Z,18Z,21Z)-THA + 0.0005 (7Z)-octadecenoic acid + 0.0005 (7Z)-tetradecenoic acid + 0.0005 (9E)-tetradecenoic acid + 0.0005 (9Z,12Z,15Z,18Z)-TTA + 0.0005 (9Z,12Z,15Z,18Z,21Z)-TPA + 0.0005 10,13,16,19-docosatetraenoic acid + 0.0005 10,13,16-docosatriynoic acid + 0.0005 12,15,18,21-tetracosatetraenoic acid + 0.0005 13,16,19-docosatrienoic acid + 0.0005 7-palmitoleic acid + 0.0005 8,11-eicosadienoic acid + 0.0005 9-eicosenoic acid + 0.0005 9-heptadecylenic acid + 0.0011 adrenic acid + 0.0709 arachidonate + 0.0005 behenic acid + 0.0005 cerotic acid + 0.0005 cis-cetoleic acid + 0.0005 cis-erucic acid + 0.0005 cis-gondoic acid + 0.0271 cis-vaccenic acid + 0.0252 DHA + 0.0228 dihomo-gamma-linolenate + 0.0056 DPA + 0.0005 eicosanoate + 0.0005 elaidate + 0.0109 EPA + 0.0036 gamma-linolenate + 0.0005 henicosanoic acid + 0.0005 lauric acid + 0.0005 lignocerate + 0.2479 linoleate + 0.0047 linolenate + 0.0005 margaric acid + 0.0005 mead acid + 0.0054 myristic acid + 0.0005 nervonic acid + 0.0005 nonadecylic acid + 0.1143 oleate + 0.0178 omega-3-arachidonic acid + 0.2781 palmitate + 0.0105 palmitolate + 0.0005 pentadecylic acid + 0.0005 physeteric acid + 0.1271 stearate + 0.0026 stearidonic acid + 0.0005 tricosanoic acid + 0.0005 tridecylic acid + 0.0005 ximenic acid | cytosol | - | - | -
HMR_0688_REV: (reversible) | 0.0005 (10Z)-heptadecenoic acid + 0.0005 (11Z,14Z)-eicosadienoic acid + 0.0005 (11Z,14Z,17Z)-eicosatrienoic acid + 0.0005 (13Z)-eicosenoic acid + 0.0005 (13Z)-octadecenoic acid + 0.0005 (13Z,16Z)-docosadienoic acid + 0.0039 (4Z,7Z,10Z,13Z,16Z)-DPA + 0.0005 (6Z,9Z)-octadecadienoic acid + 0.0005 (6Z,9Z,12Z,15Z,18Z)-TPA + 0.0005 (6Z,9Z,12Z,15Z,18Z,21Z)-THA + 0.0005 (7Z)-octadecenoic acid + 0.0005 (7Z)-tetradecenoic acid + 0.0005 (9E)-tetradecenoic acid + 0.0005 (9Z,12Z,15Z,18Z)-TTA + 0.0005 (9Z,12Z,15Z,18Z,21Z)-TPA + 0.0005 10,13,16,19-docosatetraenoic acid + 0.0005 10,13,16-docosatriynoic acid + 0.0005 12,15,18,21-tetracosatetraenoic acid + 0.0005 13,16,19-docosatrienoic acid + 0.0005 7-palmitoleic acid + 0.0005 8,11-eicosadienoic acid + 0.0005 9-eicosenoic acid + 0.0005 9-heptadecylenic acid + 0.0011 adrenic acid + 0.0709 arachidonate + 0.0005 behenic acid + 0.0005 cerotic acid + 0.0005 cis-cetoleic acid + 0.0005 cis-erucic acid + 0.0005 cis-gondoic acid + 0.0271 cis-vaccenic acid + 0.0252 DHA + 0.0228 dihomo-gamma-linolenate + 0.0056 DPA + 0.0005 eicosanoate + 0.0005 elaidate + 0.0109 EPA + 0.0036 gamma-linolenate + 0.0005 henicosanoic acid + 0.0005 lauric acid + 0.0005 lignocerate + 0.2479 linoleate + 0.0047 linolenate + 0.0005 margaric acid + 0.0005 mead acid + 0.0054 myristic acid + 0.0005 nervonic acid + 0.0005 nonadecylic acid + 0.1143 oleate + 0.0178 omega-3-arachidonic acid + 0.2781 palmitate + 0.0105 palmitolate + 0.0005 pentadecylic acid + 0.0005 physeteric acid + 0.1271 stearate + 0.0026 stearidonic acid + 0.0005 tricosanoic acid + 0.0005 tridecylic acid + 0.0005 ximenic acid => fatty acid-LD-PC pool | cytosol | - | - | -

Genes: PLIN3, FITM1, PLIN2, PLIN1, PLIN4, BSCL2, CIDEA, FITM2, MGLL, ABHD12, ABHD6, LPL, PRKACA, PRKACB, FABP4, PPP1CA, PPP1CC, PPP1CB